Reactions with no subsystem in Escherichia coli (genome 562.28729) (part 1 of 5)
Subsystem of BiGGr 562_28729, a genome-scale metabolic model of Escherichia coli (genome 562.28729). It holds 578 reactions and 250 genes.

1. Glycogen synthase (ADPGlc) (__Ecoli_panGEMs__GLCS1)
   ADP alpha-D-glucoside(2-) -> ADP(3-) + Glycogen + hydron  (cytosol)
   Genes: BAIKNLFN_00212

2. Glycogen phosphorylase (__Ecoli_panGEMs__GLCP)
   Glycogen + phosphate -> D-glucopyranose 1-phosphate(2-)  (cytosol)
   Genes: BAIKNLFN_00211 or BAIKNLFN_00198

3. Maltodextrin phosphorylase (maltoheptaose) (__Ecoli_panGEMs__MLTP3)
   Maltoheptaose + phosphate <-> D-glucopyranose 1-phosphate(2-) + Maltohexaose  (cytosol)
   Genes: BAIKNLFN_00198

4. Maltodextrin phosphorylase (maltohexaose) (__Ecoli_panGEMs__MLTP2)
   Maltohexaose + phosphate <-> D-glucopyranose 1-phosphate(2-) + Maltopentaose  (cytosol)
   Genes: BAIKNLFN_00198

5. Maltodextrin glucosidase (maltopentaose) (__Ecoli_panGEMs__MLTG3)
   H2O + Maltopentaose -> D-glucopyranose + Maltotetraose  (cytosol)
   Genes: BAIKNLFN_01891

6. Maltodextrin glucosidase (maltotetraose) (__Ecoli_panGEMs__MLTG2)
   H2O + Maltotetraose -> D-glucopyranose + Maltotriose  (cytosol)
   Genes: BAIKNLFN_01891

7. Maltodextrin glucosidase (maltotriose) (__Ecoli_panGEMs__MLTG1)
   H2O + Maltotriose -> D-glucopyranose + maltose  (cytosol)
   Genes: BAIKNLFN_01891

8. Amylomaltase (maltopentaose) (__Ecoli_panGEMs__AMALT3)
   maltose + Maltopentaose -> D-glucopyranose + Maltohexaose  (cytosol)
   Genes: BAIKNLFN_00197

9. Maltodextrin glucosidase (maltohexaose) (__Ecoli_panGEMs__MLTG4)
   H2O + Maltohexaose -> D-glucopyranose + Maltopentaose  (cytosol)
   Genes: BAIKNLFN_01891

10. Maltodextrin phosphorylase (maltopentaose) (__Ecoli_panGEMs__MLTP1)
   Maltopentaose + phosphate <-> D-glucopyranose 1-phosphate(2-) + Maltotetraose  (cytosol)
   Genes: BAIKNLFN_00198

11. Amylomaltase (maltotetraose) (__Ecoli_panGEMs__AMALT2)
   maltose + Maltotetraose -> D-glucopyranose + Maltopentaose  (cytosol)
   Genes: BAIKNLFN_00197

12. Amylomaltase (maltohexaose) (__Ecoli_panGEMs__AMALT4)
   maltose + Maltohexaose -> D-glucopyranose + Maltoheptaose  (cytosol)
   Genes: BAIKNLFN_00197

13. Maltodextrin glucosidase (maltoheptaose) (__Ecoli_panGEMs__MLTG5)
   H2O + Maltoheptaose -> D-glucopyranose + Maltohexaose  (cytosol)
   Genes: BAIKNLFN_01891

14. Amylomaltase (maltotriose) (__Ecoli_panGEMs__AMALT1)
   maltose + Maltotriose -> D-glucopyranose + Maltotetraose  (cytosol)
   Genes: BAIKNLFN_00197

15. 1,4-alpha-glucan branching enzyme (glycogen -> bglycogen) (__Ecoli_panGEMs__GLBRAN2)
   Glycogen -> Branching glycogen  (cytosol)
   Genes: BAIKNLFN_00215

16. Glycogen phosphorylase (__Ecoli_panGEMs__GLCP2)
   Branching glycogen + phosphate -> D-glucopyranose 1-phosphate(2-)  (cytosol)
   Genes: BAIKNLFN_00198 or BAIKNLFN_00211

17. 1,4-alpha-glucan branching enzyme (glycogen -> bglycogen) (__Ecoli_panGEMs__GLBRAN2:2)
   Branching glycogen -> Glycogen  (cytosol)
   Genes: BAIKNLFN_00214

18. Biomass reaction (__Ecoli_panGEMs__BIOMASS_Ec_iML1515_WT_75p37M)
   0.000223 (6R)-10-formyltetrahydrofolate(2-) [cytosol] + 0.000223 2-demethylmenaquinol-8 [cytosol] + 2.5e-05 di-mu-sulfido-diiron(2+) [cytosol] + 0.000248 tetra-mu3-sulfido-tetrairon(2+) [cytosol] + 0.000223 5-Methyltetrahydrofolate [cytosol] + 0.000279 acetyl-CoA(4-) [cytosol] + 0.000223 cobamamide [cytosol] + 0.499149 L-alanine [cytosol] + 0.000223 (S)-S-adenosyl-L-methionine [cytosol] + 0.28742 L-argininium(1+) [cytosol] + 0.234232 L-asparagine [cytosol] + 0.234232 L-aspartate(1-) [cytosol] + 75.5522 ATP(4-) [cytosol] + 2e-06 biotinate [cytosol] + 0.004952 calcium(2+) [cytosol] + 0.000223 chorismate(2-) [cytosol] + 0.004952 chloride [cytosol] + 0.002944 Cardiolipin (tetrahexadecanoyl, n-C16:0) [periplasm] + 0.00229 Cardiolipin (tetrahexadec-9-enoyl, n-C16:1) [periplasm] + 0.00118 Cardiolipin (tetraoctadec-11-enoyl, n-C18:1) [periplasm] + 0.000168 coenzyme A(4-) [cytosol] + 2.4e-05 cobalt(2+) [cytosol] + 0.008151 Core oligosaccharide lipid A [extracellular space] + 0.129799 CTP(4-) [cytosol] + 0.000674 copper(2+) [cytosol] + 0.088988 L-cysteine zwitterion [cytosol] + 0.024805 dATP(4-) [cytosol] + 0.025612 dCTP(4-) [cytosol] + 0.025612 dGTP(4-) [cytosol] + 0.024805 dTTP(4-) [cytosol] + 0.000223 enterobactin [cytosol] + 0.000223 FAD [cytosol] + 0.006388 iron(2+) [cytosol] + 0.007428 iron(3+) [cytosol] + 0.255712 L-glutamine [cytosol] + 0.255712 L-glutamate(1-) [cytosol] + 0.595297 glycine [cytosol] + 0.154187 Glycogen [cytosol] + 0.000223 glutathionate(1-) [cytosol] + 0.209121 GTP(4-) [cytosol] + 70.0288 H2O [cytosol] + 0.000223 ferroheme o(2-) [cytosol] + 0.092056 L-histidine zwitterion [cytosol] + 0.282306 L-isoleucine zwitterion [cytosol] + 0.18569 potassium(1+) [cytosol] + 0.437778 L-leucine zwitterion [cytosol] + 3e-06 Lipoate (protein bound) [cytosol] + 0.333448 L-lysinium(1+) [cytosol] + 3.1e-05 malonyl-CoA(5-) [cytosol] + 0.149336 L-methionine [cytosol] + 0.008253 magnesium(2+) [cytosol] + 0.000223 (6R)-5,10-methylenetetrahydrofolate(2-) [cytosol] + 0.000658 manganese(2+) [cytosol] + 7e-06 molybdate [cytosol] + 7e-06 Molybdopterin cytosine dinucleotide [cytosol] + 7e-06 Molybdopterin guanine dinucleotide [cytosol] + 0.000223 menaquinol-8 [cytosol] + 0.001345 Two linked disacharide tripeptide murein units (uncrosslinked, middle of chain) [periplasm] + 0.000605 Two disacharide linked murein units, tripeptide crosslinked tetrapeptide (A2pm->D-ala) (middle of chain) [periplasm] + 0.005381 Two linked disacharide tetrapeptide murein units (uncrosslinked, middle of chain) [periplasm] + 0.005448 Two disacharide linked murein units, tetrapeptide corsslinked tetrapeptide (A2pm->D-ala) (middle of chain) [periplasm] + 0.000673 Three disacharide linked murein units (tetrapeptide crosslinked tetrapeptide (A2pm->D-ala) & tetrapeptide corsslinked tetrapeptide (A2pm->D-ala)) (middle of chain) [periplasm] + 0.001787 NAD(1-) [cytosol] + 4.5e-05 NADH(2-) [cytosol] + 0.000112 NADP(3-) [cytosol] + 0.000335 NADPH(4-) [cytosol] + 0.012379 ammonium [cytosol] + 0.000307 nickel(2+) [cytosol] + 0.044164 1,2-dihexadecanoyl-sn-glycero-3-phosphoethanolamine zwitterion [periplasm] + 0.03435 Phosphatidylethanolamine (dihexadec-9enoyl, n-C16:1) [periplasm] + 0.017704 Phosphatidylethanolamine (dioctadec-11-enoyl, n-C18:1) [periplasm] + 0.010599 Phosphatidylglycerol (dihexadecanoyl, n-C16:0) [periplasm] + 0.008244 Phosphatidylglycerol (dihexadec-9-enoyl, n-C16:1) [periplasm] + 0.004249 Phosphatidylglycerol (dioctadec-11-enoyl, n-C18:1) [periplasm] + 0.180021 L-phenylalanine zwitterion [cytosol] + 0.000223 ferroheme b(2-) [cytosol] + 0.214798 L-proline [cytosol] + 0.03327 1,4-butanediammonium [cytosol] + 0.000223 pyridoxal 5'-phosphate(2-) [cytosol] + 0.000223 ubiquinol-8 [cytosol] + 0.000223 riboflavin [cytosol] + 0.209684 L-serine [cytosol] + 0.000223 siroheme(8-) [cytosol] + 0.004126 sulfate [cytosol] + 0.006744 spermidine(3+) [cytosol] + 9.8e-05 succinyl-CoA(5-) [cytosol] + 0.000223 (6S)-5,6,7,8-tetrahydrofolate(2-) [cytosol] + 0.000223 thiamine(1+) diphosphate(3-) [cytosol] + 0.246506 L-threonine zwitterion [cytosol] + 0.055234 L-tryptophan zwitterion [cytosol] + 0.133993 L-tyrosine [cytosol] + 5.5e-05 ditrans,polycis-undecaprenyl diphosphate(3-) [cytosol] + 0.140101 UTP(4-) [cytosol] + 0.411184 L-valine zwitterion [cytosol] + 0.000324 zinc(2+) [cytosol] -> 75.3772 ADP(3-) [cytosol] + 75.3772 hydron [cytosol] + 75.3732 phosphate [cytosol] + 0.749831 diphosphate(3-) [cytosol]

19. Ribonucleoside-diphosphate reductase (ADP) (__Ecoli_panGEMs__RNDR1)
   ADP(3-) + Reduced thioredoxin -> dADP(3-) + H2O + Oxidized thioredoxin  (cytosol)
   Genes: (BAIKNLFN_04910 and BAIKNLFN_04559 and BAIKNLFN_04560) or (BAIKNLFN_00599 and BAIKNLFN_04559 and BAIKNLFN_04560)

20. Thioredoxin reductase (NADPH) (__Ecoli_panGEMs__TRDR)
   hydron + NADPH(4-) + Oxidized thioredoxin -> NADP(3-) + Reduced thioredoxin  (cytosol)
   Genes: (BAIKNLFN_02491 and BAIKNLFN_00599) or (BAIKNLFN_04910 and BAIKNLFN_02491)

21. Ribonucleoside-diphosphate reductase (CDP) (__Ecoli_panGEMs__RNDR3)
   CDP(3-) + Reduced thioredoxin -> dCDP(3-) + H2O + Oxidized thioredoxin  (cytosol)
   Genes: (BAIKNLFN_00599 and BAIKNLFN_04559 and BAIKNLFN_04560) or (BAIKNLFN_04910 and BAIKNLFN_04559 and BAIKNLFN_04560)

22. Ribonucleoside-diphosphate reductase (UDP) (__Ecoli_panGEMs__RNDR4)
   Reduced thioredoxin + UDP(3-) -> dUDP(3-) + H2O + Oxidized thioredoxin  (cytosol)
   Genes: (BAIKNLFN_00599 and BAIKNLFN_04559 and BAIKNLFN_04560) or (BAIKNLFN_04559 and BAIKNLFN_04560 and BAIKNLFN_04910)

23. Phosphoadenylyl-sulfate reductase (thioredoxin) (__Ecoli_panGEMs__PAPSR)
   3'-phosphonato-5'-adenylyl sulfate(4-) + Reduced thioredoxin -> 2 hydron + adenosine 3',5'-bismonophosphate(4-) + sulfite + Oxidized thioredoxin  (cytosol)
   Genes: (BAIKNLFN_04910 and BAIKNLFN_05132) or (BAIKNLFN_00599 and BAIKNLFN_05132)

24. FMN adenylyltransferase (__Ecoli_panGEMs__FMNAT)
   ATP(4-) + FMN + hydron -> FAD + diphosphate(3-)  (cytosol)
   Genes: BAIKNLFN_01484

25. Glutamyl-tRNA reductase (__Ecoli_panGEMs__GLUTRR)
   L-Glutamyl-tRNA(Glu) + hydron + NADPH(4-) -> (S)-4-amino-5-oxopentanoic acid + NADP(3-) + TRNA (Glu)  (cytosol)
   Genes: BAIKNLFN_03079

26. Glutamyl-tRNA synthetase (__Ecoli_panGEMs__GLUTRS)
   ATP(4-) + L-glutamate(1-) + TRNA (Glu) -> adenosine 5'-monophosphate(2-) + L-Glutamyl-tRNA(Glu) + diphosphate(3-)  (cytosol)
   Genes: BAIKNLFN_04732

27. glutamate dehydrogenase (NADP) (GLUDy_1)
   L-glutamate(1-) + H2O + NADP(3-) <-> 2-oxoglutarate(2-) + hydron + NADPH(4-) + ammonium  (cytosol)
   Genes: BAIKNLFN_03808 or (BAIKNLFN_00002 and BAIKNLFN_00001)
   Rhea 11612

28. Beta-ketoacyl-ACP synthase (__Ecoli_panGEMs__KAS14)
   Acetyl-ACP + hydron + Malonyl-[acyl-carrier protein] -> Acyl carrier protein + Acetoacetyl-ACP + CO2  (cytosol)
   Genes: BAIKNLFN_04644 or BAIKNLFN_02863

29. Acyl-[acyl-carrier-protein] synthetase (n-C14:0) (__Ecoli_panGEMs__AACPS1)
   Acyl carrier protein + ATP(4-) + tetradecanoate -> adenosine 5'-monophosphate(2-) + Myristoyl-ACP (n-C14:0ACP) + diphosphate(3-)  (cytosol)
   Genes: BAIKNLFN_02862 and BAIKNLFN_05213

30. Endotoxin Synthesis (myristoyl transferase) (__Ecoli_panGEMs__EDTXS2)
   KDO(2)-lipid IV(A) with laurate + Myristoyl-ACP (n-C14:0ACP) -> Acyl carrier protein + (Kdo)2-lipid A(6-) (E. coli)  (cytosol)
   Genes: BAIKNLFN_04035

31. Malonyl-CoA-ACP transacylase (__Ecoli_panGEMs__MCOATA)
   Acyl carrier protein + malonyl-CoA(5-) <-> coenzyme A(4-) + Malonyl-[acyl-carrier protein]  (cytosol)
   Genes: BAIKNLFN_02862 and BAIKNLFN_02860

32. Malonyl-ACP decarboxylase (__Ecoli_panGEMs__MACPD)
   hydron + Malonyl-[acyl-carrier protein] -> Acetyl-ACP + CO2  (cytosol)
   Genes: BAIKNLFN_04644

33. Acetyl-CoA ACP transacylase (__Ecoli_panGEMs__ACOATA)
   Acyl carrier protein + acetyl-CoA(4-) <-> Acetyl-ACP + coenzyme A(4-)  (cytosol)
   Genes: BAIKNLFN_02862 and BAIKNLFN_02859

34. Acyl-carrier protein synthase (__Ecoli_panGEMs__ACPS1)
   Apoprotein + coenzyme A(4-) -> Acyl carrier protein + hydron + adenosine 3',5'-bismonophosphate(4-)  (cytosol)
   Genes: BAIKNLFN_04891 or BAIKNLFN_00256

35. Acyl-[acyl-carrier-protein] synthetase  (n-C14:1) (__Ecoli_panGEMs__AACPS2)
   Acyl carrier protein + ATP(4-) + myristoleate -> adenosine 5'-monophosphate(2-) + diphosphate(3-) + Cis-tetradec-7-enoyl-[acyl-carrier protein] (n-C14:1)  (cytosol)
   Genes: BAIKNLFN_02862 and BAIKNLFN_05213

36. 3-oxoacyl-[acyl-carrier-protein] synthase (n-C16:1) (__Ecoli_panGEMs__3OAS161)
   hydron + Malonyl-[acyl-carrier protein] + Cis-tetradec-7-enoyl-[acyl-carrier protein] (n-C14:1) -> 3-oxo-cis-palm-9-eoyl-[acyl-carrier protein] + Acyl carrier protein + CO2  (cytosol)
   Genes: BAIKNLFN_04644

37. 3-oxoacyl-[acyl-carrier-protein] reductase (n-C16:1) (__Ecoli_panGEMs__3OAR161)
   3-oxo-cis-palm-9-eoyl-[acyl-carrier protein] + hydron + NADPH(4-) -> (R)-3-hydroxy-cis-palm-9-eoyl-[acyl-carrier protein] + NADP(3-)  (cytosol)
   Genes: BAIKNLFN_02861

38. 3-hydroxyacyl-[acyl-carrier-protein] dehydratase (n-C16:1) (__Ecoli_panGEMs__3HAD161)
   (R)-3-hydroxy-cis-palm-9-eoyl-[acyl-carrier protein] -> H2O + Trans-3-cis-9-palmitoleoyl-[acyl-carrier protein]  (cytosol)
   Genes: BAIKNLFN_02558 or BAIKNLFN_01639

39. Enoyl-[acyl-carrier-protein] reductase (NADH) (n-C16:1) (__Ecoli_panGEMs__EAR161x)
   hydron + NADH(2-) + Trans-3-cis-9-palmitoleoyl-[acyl-carrier protein] -> Cis-hexadec-9-enoyl-[acyl-carrier protein] (n-C16:1) + NAD(1-)  (cytosol)
   Genes: BAIKNLFN_03243

40. Endotoxin Synthesis (palmitoleoyl ACP) (__Ecoli_panGEMs__EDTXS3)
   Cis-hexadec-9-enoyl-[acyl-carrier protein] (n-C16:1) + (KDO)2-lipid IVA(6-) -> Acyl carrier protein + KDO(2)-lipid IV(A) with palmitoleoyl  (cytosol)
   Genes: BAIKNLFN_04712

41. Acyl-[acyl-carrier-protein] synthetase  (n-C16:0) (__Ecoli_panGEMs__AACPS3)
   Acyl carrier protein + ATP(4-) + hexadecanoate -> adenosine 5'-monophosphate(2-) + Palmitoyl-ACP (n-C16:0ACP) + diphosphate(3-)  (cytosol)
   Genes: BAIKNLFN_02862 and BAIKNLFN_05213

42. Glycerol-3-phosphate acyltransferase (C16:0) (__Ecoli_panGEMs__G3PAT160)
   sn-glycerol 3-phosphate(2-) + Palmitoyl-ACP (n-C16:0ACP) -> 1-palmitoyl-sn-glycerol 3-phosphate(2-) + Acyl carrier protein  (cytosol)
   Genes: BAIKNLFN_02862 and BAIKNLFN_00936

43. 1-hexadecanoyl-sn-glycerol 3-phosphate O-acyltransferase (n-C16:0) (__Ecoli_panGEMs__AGPAT160)
   1-palmitoyl-sn-glycerol 3-phosphate(2-) + Palmitoyl-ACP (n-C16:0ACP) -> Acyl carrier protein + 1,2-dihexadecanoyl-sn-glycerol-3-phosphate(2-)  (cytosol)
   Genes: BAIKNLFN_05432

44. Acyl-[acyl-carrier-protein] synthetase  (n-C16:1) (__Ecoli_panGEMs__AACPS4)
   Acyl carrier protein + ATP(4-) + palmitoleate -> adenosine 5'-monophosphate(2-) + Cis-hexadec-9-enoyl-[acyl-carrier protein] (n-C16:1) + diphosphate(3-)  (cytosol)
   Genes: BAIKNLFN_05213 and BAIKNLFN_02862

45. 3-oxoacyl-[acyl-carrier-protein] synthase (n-C18:1) (__Ecoli_panGEMs__3OAS181)
   hydron + Cis-hexadec-9-enoyl-[acyl-carrier protein] (n-C16:1) + Malonyl-[acyl-carrier protein] -> 3-oxo-cis-vacc-11-enoyl-[acyl-carrier protein] + Acyl carrier protein + CO2  (cytosol)
   Genes: BAIKNLFN_02863

46. 3-oxoacyl-[acyl-carrier-protein] reductase (n-C18:1) (__Ecoli_panGEMs__3OAR181)
   3-oxo-cis-vacc-11-enoyl-[acyl-carrier protein] + hydron + NADPH(4-) -> (R)-3-hydroxy-cis-vacc-11-enoyl-[acyl-carrier protein] + NADP(3-)  (cytosol)
   Genes: BAIKNLFN_02861

47. 3-hydroxyacyl-[acyl-carrier-protein] dehydratase (n-C18:1) (__Ecoli_panGEMs__3HAD181)
   (R)-3-hydroxy-cis-vacc-11-enoyl-[acyl-carrier protein] -> H2O + Trans-3-cis-11-vacceoyl-[acyl-carrier protein]  (cytosol)
   Genes: BAIKNLFN_02558 or BAIKNLFN_01639

48. Enoyl-[acyl-carrier-protein] reductase (NADH) (n-C18:1) (__Ecoli_panGEMs__EAR181x)
   hydron + NADH(2-) + Trans-3-cis-11-vacceoyl-[acyl-carrier protein] -> NAD(1-) + Cis-octadec-11-enoyl-[acyl-carrier protein] (n-C18:1)  (cytosol)
   Genes: BAIKNLFN_03243

49. Glycerol-3-phosphate acyltransferase (C18:1) (__Ecoli_panGEMs__G3PAT181)
   sn-glycerol 3-phosphate(2-) + Cis-octadec-11-enoyl-[acyl-carrier protein] (n-C18:1) -> 1-octadec-11-enoyl-sn-glycerol 3-phosphate + Acyl carrier protein  (cytosol)
   Genes: BAIKNLFN_02862 and BAIKNLFN_00936

50. 1-octadec-7-enoyl-sn-glycerol 3-phosphate O-acyltransferase (n-C18:1) (__Ecoli_panGEMs__AGPAT181)
   1-octadec-11-enoyl-sn-glycerol 3-phosphate + Cis-octadec-11-enoyl-[acyl-carrier protein] (n-C18:1) -> Acyl carrier protein + 1,2-dioctadec-11-enoyl-sn-glycerol 3-phosphate  (cytosol)
   Genes: BAIKNLFN_05432

51. UDP-N-acetylglucosamine acyltransferase (__Ecoli_panGEMs__UAGAAT)
   (R)-3-Hydroxytetradecanoyl-[acyl-carrier protein] + UDP-N-acetyl-alpha-D-glucosamine(2-) <-> Acyl carrier protein + UDP-3-O-[(3R)-3-hydroxytetradecanoyl]-N-acetylglucosamine(2-)  (cytosol)
   Genes: BAIKNLFN_02862 and BAIKNLFN_01640

52. Acyl-[acyl-carrier-protein] synthetase  (n-C18:1) (__Ecoli_panGEMs__AACPS5)
   Acyl carrier protein + ATP(4-) + oleate -> adenosine 5'-monophosphate(2-) + Cis-octadec-11-enoyl-[acyl-carrier protein] (n-C18:1) + diphosphate(3-)  (cytosol)
   Genes: BAIKNLFN_02862 and BAIKNLFN_05213

53. Acyl-(acyl carrier protein):phosphate acyltransferase (C18:1) (__Ecoli_panGEMs__ACPPAT181)
   hydron + Cis-octadec-11-enoyl-[acyl-carrier protein] (n-C18:1) + phosphate -> Acyl carrier protein + Octadecanoyl-phosphate (n-C18:1)  (cytosol)
   Genes: BAIKNLFN_02862 and BAIKNLFN_02858

54. Acyl-[acyl-carrier-protein] synthetase  (n-C10:0) (__Ecoli_panGEMs__AACPS8)
   Acyl carrier protein + ATP(4-) + decanoate -> adenosine 5'-monophosphate(2-) + Decanoyl-ACP (n-C10:0ACP) + diphosphate(3-)  (cytosol)
   Genes: BAIKNLFN_02862 and BAIKNLFN_05213

55. 3-oxoacyl-[acyl-carrier-protein] synthase (n-C12:0) (__Ecoli_panGEMs__3OAS120)
   Decanoyl-ACP (n-C10:0ACP) + hydron + Malonyl-[acyl-carrier protein] -> 3-Oxododecanoyl-[acyl-carrier protein] + Acyl carrier protein + CO2  (cytosol)
   Genes: BAIKNLFN_02863 or BAIKNLFN_04644

56. 3-oxoacyl-[acyl-carrier-protein] reductase (n-C12:0) (__Ecoli_panGEMs__3OAR120)
   3-Oxododecanoyl-[acyl-carrier protein] + hydron + NADPH(4-) <-> (R)-3-Hydroxydodecanoyl-[acyl-carrier protein] + NADP(3-)  (cytosol)
   Genes: BAIKNLFN_02861

57. 3-hydroxyacyl-[acyl-carrier-protein] dehydratase (n-C12:0) (__Ecoli_panGEMs__3HAD120)
   (R)-3-Hydroxydodecanoyl-[acyl-carrier protein] -> H2O + Trans-Dodec-2-enoyl-[acyl-carrier protein]  (cytosol)
   Genes: BAIKNLFN_01639 or BAIKNLFN_02558

58. Enoyl-[acyl-carrier-protein] reductase (NADPH) (n-C12:0) (__Ecoli_panGEMs__EAR120y)
   hydron + NADPH(4-) + Trans-Dodec-2-enoyl-[acyl-carrier protein] -> Dodecanoyl-ACP (n-C12:0ACP) + NADP(3-)  (cytosol)
   Genes: BAIKNLFN_03243

59. Endotoxin Synthesis (lauroyl transferase) (__Ecoli_panGEMs__EDTXS1)
   Dodecanoyl-ACP (n-C12:0ACP) + (KDO)2-lipid IVA(6-) -> Acyl carrier protein + KDO(2)-lipid IV(A) with laurate  (cytosol)
   Genes: BAIKNLFN_02823

60. Acyl-[acyl-carrier-protein] synthetase  (n-C8:0) (__Ecoli_panGEMs__AACPS9)
   Acyl carrier protein + ATP(4-) + octanoate -> adenosine 5'-monophosphate(2-) + Octanoyl-ACP (n-C8:0ACP) + diphosphate(3-)  (cytosol)
   Genes: BAIKNLFN_02862 and BAIKNLFN_05213

61. 3-oxoacyl-[acyl-carrier-protein] synthase (n-C10:0) (__Ecoli_panGEMs__3OAS100)
   hydron + Malonyl-[acyl-carrier protein] + Octanoyl-ACP (n-C8:0ACP) -> 3-Oxodecanoyl-[acyl-carrier protein] + Acyl carrier protein + CO2  (cytosol)
   Genes: BAIKNLFN_04644 or BAIKNLFN_02863

62. 3-oxoacyl-[acyl-carrier-protein] reductase (n-C10:0) (__Ecoli_panGEMs__3OAR100)
   3-Oxodecanoyl-[acyl-carrier protein] + hydron + NADPH(4-) <-> (R)-3-Hydroxydecanoyl-[acyl-carrier protein] + NADP(3-)  (cytosol)
   Genes: BAIKNLFN_02861

63. 3-hydroxyacyl-[acyl-carrier-protein] dehydratase (n-C10:0) (__Ecoli_panGEMs__3HAD100)
   (R)-3-Hydroxydecanoyl-[acyl-carrier protein] -> H2O + Trans-Dec-2-enoyl-[acyl-carrier protein]  (cytosol)
   Genes: BAIKNLFN_02558 or BAIKNLFN_01639

64. Trans-2-decenoyl-ACP isomerase (__Ecoli_panGEMs__T2DECAI)
   Trans-Dec-2-enoyl-[acyl-carrier protein] <-> Cis-dec-3-enoyl-[acyl-carrier protein] (n-C10:1)  (cytosol)
   Genes: BAIKNLFN_02558

65. 3-oxoacyl-[acyl-carrier-protein] synthase (n-C12:1) (__Ecoli_panGEMs__3OAS121)
   Cis-dec-3-enoyl-[acyl-carrier protein] (n-C10:1) + hydron + Malonyl-[acyl-carrier protein] -> 3-oxo-cis-dodec-5-enoyl-[acyl-carrier protein] + Acyl carrier protein + CO2  (cytosol)
   Genes: BAIKNLFN_04644

66. 3-oxoacyl-[acyl-carrier-protein] reductase (n-C12:1) (__Ecoli_panGEMs__3OAR121)
   3-oxo-cis-dodec-5-enoyl-[acyl-carrier protein] + hydron + NADPH(4-) -> (R)-3-hydroxy-cis-dodec-5-enoyl-[acyl-carrier protein] + NADP(3-)  (cytosol)
   Genes: BAIKNLFN_02861

67. 3-hydroxyacyl-[acyl-carrier-protein] dehydratase (n-C12:1) (__Ecoli_panGEMs__3HAD121)
   (R)-3-hydroxy-cis-dodec-5-enoyl-[acyl-carrier protein] -> H2O + Trans-3-cis-5-dodecenoyl-[acyl-carrier protein]  (cytosol)
   Genes: BAIKNLFN_02558 or BAIKNLFN_01639

68. Enoyl-[acyl-carrier-protein] reductase (NADPH) (n-C12:1) (__Ecoli_panGEMs__EAR121y)
   hydron + NADPH(4-) + Trans-3-cis-5-dodecenoyl-[acyl-carrier protein] -> Cis-dodec-5-enoyl-[acyl-carrier protein] (n-C12:1) + NADP(3-)  (cytosol)
   Genes: BAIKNLFN_03243

69. 3-oxoacyl-[acyl-carrier-protein] synthase (n-C14:1) (__Ecoli_panGEMs__3OAS141)
   Cis-dodec-5-enoyl-[acyl-carrier protein] (n-C12:1) + hydron + Malonyl-[acyl-carrier protein] -> 3-oxo-cis-myristol-7-eoyl-[acyl-carrier protein] + Acyl carrier protein + CO2  (cytosol)
   Genes: BAIKNLFN_04644

70. 3-oxoacyl-[acyl-carrier-protein] reductase (n-C14:1) (__Ecoli_panGEMs__3OAR141)
   3-oxo-cis-myristol-7-eoyl-[acyl-carrier protein] + hydron + NADPH(4-) -> (R)-3-hydroxy-cis-myristol-7-eoyl-[acyl-carrier protein] + NADP(3-)  (cytosol)
   Genes: BAIKNLFN_02861

71. 3-hydroxyacyl-[acyl-carrier-protein] dehydratase (n-C14:1) (__Ecoli_panGEMs__3HAD141)
   (R)-3-hydroxy-cis-myristol-7-eoyl-[acyl-carrier protein] -> H2O + Trans-3-cis-7-myristoleoyl-[acyl-carrier protein]  (cytosol)
   Genes: BAIKNLFN_02558 or BAIKNLFN_01639

72. Enoyl-[acyl-carrier-protein] reductase (NADPH) (n-C14:1) (__Ecoli_panGEMs__EAR141y)
   hydron + NADPH(4-) + Trans-3-cis-7-myristoleoyl-[acyl-carrier protein] -> NADP(3-) + Cis-tetradec-7-enoyl-[acyl-carrier protein] (n-C14:1)  (cytosol)
   Genes: BAIKNLFN_03243

73. Glycerol-3-phosphate acyltransferase (C14:1) (__Ecoli_panGEMs__G3PAT141)
   sn-glycerol 3-phosphate(2-) + Cis-tetradec-7-enoyl-[acyl-carrier protein] (n-C14:1) -> 1-tetradec-7-enoyl-sn-glycerol 3-phosphate + Acyl carrier protein  (cytosol)
   Genes: BAIKNLFN_02862 and BAIKNLFN_00936

74. 1-tetradec-7-enoyl-sn-glycerol 3-phosphate O-acyltransferase (n-C14:1) (__Ecoli_panGEMs__AGPAT141)
   1-tetradec-7-enoyl-sn-glycerol 3-phosphate + Cis-tetradec-7-enoyl-[acyl-carrier protein] (n-C14:1) -> Acyl carrier protein + 1,2-ditetradec-7-enoyl-sn-glycerol 3-phosphate  (cytosol)
   Genes: BAIKNLFN_05432

75. Acyl-[acyl-carrier-protein] synthetase  (n-C18:0) (__Ecoli_panGEMs__AACPS6)
   Acyl carrier protein + ATP(4-) + octadecanoate -> adenosine 5'-monophosphate(2-) + Octadecanoyl-ACP (n-C18:0ACP) + diphosphate(3-)  (cytosol)
   Genes: BAIKNLFN_02862 and BAIKNLFN_05213

76. Glycerol-3-phosphate acyltransferase (C18:0) (__Ecoli_panGEMs__G3PAT180)
   sn-glycerol 3-phosphate(2-) + Octadecanoyl-ACP (n-C18:0ACP) -> 1-stearoyl-sn-glycero-3-phosphate(2-) + Acyl carrier protein  (cytosol)
   Genes: BAIKNLFN_02862 and BAIKNLFN_00936

77. 1-octadecanoyl-sn-glycerol 3-phosphate O-acyltransferase (n-C18:0) (__Ecoli_panGEMs__AGPAT180)
   1-stearoyl-sn-glycero-3-phosphate(2-) + Octadecanoyl-ACP (n-C18:0ACP) -> Acyl carrier protein + 1,2-dioctadecanoyl-sn-glycerol 3-phosphate  (cytosol)
   Genes: BAIKNLFN_05432

78. Acyl-[acyl-carrier-protein] synthetase  (n-C12:0) (__Ecoli_panGEMs__AACPS7)
   Acyl carrier protein + ATP(4-) + dodecanoate -> adenosine 5'-monophosphate(2-) + Dodecanoyl-ACP (n-C12:0ACP) + diphosphate(3-)  (cytosol)
   Genes: BAIKNLFN_02862 and BAIKNLFN_05213

79. 1-tetradecanoyl-sn-glycerol 3-phosphate O-acyltransferase (n-C12:0) (__Ecoli_panGEMs__AGPAT120)
   1-lauroyl-sn-glycerol 3-phosphate(2-) + Dodecanoyl-ACP (n-C12:0ACP) -> Acyl carrier protein + 1,2-didodecanoyl-sn-glycerol 3-phosphate  (cytosol)
   Genes: BAIKNLFN_05432

80. Phosphatidate phosphatase (n-C12:0) (__Ecoli_panGEMs__PAPA120)
   H2O + 1,2-didodecanoyl-sn-glycerol 3-phosphate -> 1,2-dilauroyl-sn-glycerol + phosphate  (cytosol)
   Genes: BAIKNLFN_03232

81. Diacylglycerol kinase (n-C12:0) (__Ecoli_panGEMs__DAGK120)
   1,2-dilauroyl-sn-glycerol + ATP(4-) -> ADP(3-) + hydron + 1,2-didodecanoyl-sn-glycerol 3-phosphate  (cytosol)
   Genes: BAIKNLFN_02717

82. CDP-diacylglycerol synthetase (n-C12:0) (__Ecoli_panGEMs__DASYN120)
   CTP(4-) + hydron + 1,2-didodecanoyl-sn-glycerol 3-phosphate -> CDP-1,2-didodecanoylglycerol + diphosphate(3-)  (cytosol)
   Genes: BAIKNLFN_03511

83. Phosphatidylglycerol synthase (n-C12:0) (__Ecoli_panGEMs__PGSA120)
   CDP-1,2-didodecanoylglycerol + sn-glycerol 3-phosphate(2-) -> cytidine 5'-monophosphate(2-) + hydron + Phosphatidylglycerophosphate (didodecanoyl, n-C12:0)  (cytosol)
   Genes: BAIKNLFN_04135

84. Phosphatidylglycerol phosphate phosphatase (n-C14:0) (__Ecoli_panGEMs__PGPP120)
   H2O + Phosphatidylglycerophosphate (didodecanoyl, n-C12:0) -> Phosphatidylglycerol (didodecanoyl, n-C12:0) + phosphate  (cytosol)
   Genes: BAIKNLFN_01906 or BAIKNLFN_03232

85. Lysophospholipase L2 (acyltransferase, 2-acyl-glycerophosphoglycerol, n-C12:0) (__Ecoli_panGEMs__LPLIPAL2ATG120)
   2-Acyl-sn-glycero-3-phosphoglycerol (n-C12:0) + Phosphatidylglycerol (didodecanoyl, n-C12:0) -> Acyl phosphatidylglycerol (n-C12:0) + sn-glycero-3-phosphoglycerol(1-)  (cytosol)
   Genes: BAIKNLFN_00648

86. Lysophospholipase L2 (acyltransferase, 2-acyl-glycerophosphoethanolamine, n-C12:0) (__Ecoli_panGEMs__LPLIPAL2ATE120)
   2-Acyl-sn-glycero-3-phosphoethanolamine (n-C12:0) + Phosphatidylglycerol (didodecanoyl, n-C12:0) -> Acyl phosphatidylglycerol (n-C12:0) + glycerophosphatidylethanolamine  (cytosol)
   Genes: BAIKNLFN_00648

87. FAD reductase (__Ecoli_panGEMs__FADRx)
   FAD + hydron + NADH(2-) -> FADH2(2-) + NAD(1-)  (cytosol)
   Genes: BAIKNLFN_00665

88. Fe(III) reduction (__Ecoli_panGEMs__FE3Ri)
   FADH2(2-) + 2 iron(3+) -> FAD + 2 iron(2+) + 2 hydron  (cytosol)
   Genes: BAIKNLFN_00665

89. Sirohydrochlorin ferrochelatase (__Ecoli_panGEMs__SHCHF)
   iron(2+) + Sirohydrochlorin -> 3 hydron + siroheme(8-)  (cytosol)
   Genes: BAIKNLFN_00150

90. FMN reductase (__Ecoli_panGEMs__FMNRx2)
   FMN + hydron + NADPH(4-) -> FMNH2(2-) + NADP(3-)  (cytosol)
   Genes: BAIKNLFN_00665 or BAIKNLFN_02541 or (BAIKNLFN_05134 and BAIKNLFN_05133)

91. FMNH2-dependent monooxygenase (__Ecoli_panGEMs__FDMO)
   FMNH2(2-) + isethionate + dioxygen -> FMN + (Z)-1,2-ethenediol + H2O + hydron + sulfite  (cytosol)
   Genes: BAIKNLFN_02539

92. Acid phosphatase (FMN) (__Ecoli_panGEMs__ACP1_FMN)
   FMN + H2O -> phosphate + riboflavin  (cytosol)
   Genes: BAIKNLFN_00634 or BAIKNLFN_01937 or BAIKNLFN_02447

93. Riboflavin kinase (__Ecoli_panGEMs__RBFK)
   ATP(4-) + riboflavin -> ADP(3-) + FMN + hydron  (cytosol)
   Genes: BAIKNLFN_01484

94. FMN reductase (__Ecoli_panGEMs__FMNRx)
   FMN + hydron + NADH(2-) -> FMNH2(2-) + NAD(1-)  (cytosol)
   Genes: BAIKNLFN_02541 or BAIKNLFN_00665

95. FMNH2-dependent monooxygenase (ethanesulfonate) (__Ecoli_panGEMs__FDMO3)
   ethanesulfonate + FMNH2(2-) + dioxygen -> acetaldehyde + FMN + H2O + hydron + sulfite  (cytosol)
   Genes: BAIKNLFN_02539

96. 5,10-methylenetetrahydrofolate reductase (NADH) (__Ecoli_panGEMs__MTHFR2)
   2 hydron + (6R)-5,10-methylenetetrahydrofolate(2-) + NADH(2-) -> 5-Methyltetrahydrofolate + NAD(1-)  (cytosol)
   Genes: BAIKNLFN_00819

97. Methionine synthase (__Ecoli_panGEMs__METS)
   5-Methyltetrahydrofolate + L-homocysteine zwitterion -> hydron + L-methionine + (6S)-5,6,7,8-tetrahydrofolate(2-)  (cytosol)
   Genes: BAIKNLFN_00900 or BAIKNLFN_00652

98. Beta-ketoacyl-ACP synthase (2) (__Ecoli_panGEMs__KAS15)
   acetyl-CoA(4-) + hydron + Malonyl-[acyl-carrier protein] -> Acetoacetyl-ACP + CO2 + coenzyme A(4-)  (cytosol)
   Genes: BAIKNLFN_02859

99. 3-oxoacyl-[acyl-carrier-protein] reductase (n-C4:0) (__Ecoli_panGEMs__3OAR40)
   Acetoacetyl-ACP + hydron + NADPH(4-) <-> (3R)-3-Hydroxyacyl-[acyl-carrier protein] + NADP(3-)  (cytosol)
   Genes: BAIKNLFN_02861

100. 3-hydroxyacyl-[acyl-carrier-protein] dehydratase (n-C4:0) (__Ecoli_panGEMs__3HAD40)
   (3R)-3-Hydroxyacyl-[acyl-carrier protein] -> But-2-enoyl-[acyl-carrier protein] + H2O  (cytosol)
   Genes: BAIKNLFN_02558 or BAIKNLFN_01639

101. Enoyl-[acyl-carrier-protein] reductase (NADPH) (n-C4:0) (__Ecoli_panGEMs__EAR40y)
   But-2-enoyl-[acyl-carrier protein] + hydron + NADPH(4-) -> Butyryl-ACP (n-C4:0ACP) + NADP(3-)  (cytosol)
   Genes: BAIKNLFN_03243

102. 3-oxoacyl-[acyl-carrier-protein] synthase (n-C6:0) (__Ecoli_panGEMs__3OAS60)
   Butyryl-ACP (n-C4:0ACP) + hydron + Malonyl-[acyl-carrier protein] -> 3-Oxohexanoyl-[acyl-carrier protein] + Acyl carrier protein + CO2  (cytosol)
   Genes: BAIKNLFN_02863 or BAIKNLFN_04644

103. 3-oxoacyl-[acyl-carrier-protein] reductase (n-C6:0) (__Ecoli_panGEMs__3OAR60)
   3-Oxohexanoyl-[acyl-carrier protein] + hydron + NADPH(4-) <-> (R)-3-Hydroxyhexanoyl-[acyl-carrier protein] + NADP(3-)  (cytosol)
   Genes: BAIKNLFN_02861

104. 3-hydroxyacyl-[acyl-carrier-protein] dehydratase (n-C6:0) (__Ecoli_panGEMs__3HAD60)
   (R)-3-Hydroxyhexanoyl-[acyl-carrier protein] -> H2O + Trans-Hex-2-enoyl-[acyl-carrier protein]  (cytosol)
   Genes: BAIKNLFN_02558 or BAIKNLFN_01639

105. Enoyl-[acyl-carrier-protein] reductase (NADPH) (n-C6:0) (__Ecoli_panGEMs__EAR60y)
   hydron + NADPH(4-) + Trans-Hex-2-enoyl-[acyl-carrier protein] -> Hexanoyl-ACP (n-C6:0ACP) + NADP(3-)  (cytosol)
   Genes: BAIKNLFN_03243

106. 3-oxoacyl-[acyl-carrier-protein] synthase (n-C8:0) (__Ecoli_panGEMs__3OAS80)
   hydron + Hexanoyl-ACP (n-C6:0ACP) + Malonyl-[acyl-carrier protein] -> 3-Oxooctanoyl-[acyl-carrier protein] + Acyl carrier protein + CO2  (cytosol)
   Genes: BAIKNLFN_04644 or BAIKNLFN_02863

107. 3-oxoacyl-[acyl-carrier-protein] reductase (n-C8:0) (__Ecoli_panGEMs__3OAR80)
   3-Oxooctanoyl-[acyl-carrier protein] + hydron + NADPH(4-) <-> (R)-3-Hydroxyoctanoyl-[acyl-carrier protein] + NADP(3-)  (cytosol)
   Genes: BAIKNLFN_02861

108. 3-hydroxyacyl-[acyl-carrier-protein] dehydratase (n-C8:0) (__Ecoli_panGEMs__3HAD80)
   (R)-3-Hydroxyoctanoyl-[acyl-carrier protein] -> H2O + Trans-Oct-2-enoyl-[acyl-carrier protein]  (cytosol)
   Genes: BAIKNLFN_02558 or BAIKNLFN_01639

109. Enoyl-[acyl-carrier-protein] reductase (NADPH) (n-C8:0) (__Ecoli_panGEMs__EAR80y)
   hydron + NADPH(4-) + Trans-Oct-2-enoyl-[acyl-carrier protein] -> NADP(3-) + Octanoyl-ACP (n-C8:0ACP)  (cytosol)
   Genes: BAIKNLFN_03243

110. Fatty-acyl-ACP hydrolase (__Ecoli_panGEMs__FA80ACPHi)
   H2O + Octanoyl-ACP (n-C8:0ACP) -> Acyl carrier protein + hydron + octanoate  (cytosol)
   Genes: BAIKNLFN_01892

111. CDP-diacylglycerol synthetase (n-C16:1) (__Ecoli_panGEMs__DASYN161)
   CTP(4-) + hydron + 1,2-dihexadec-9-enoyl-sn-glycerol 3-phosphate -> CDP-1,2-dihexadec-9-enoylglycerol + diphosphate(3-)  (cytosol)
   Genes: BAIKNLFN_01634

112. CDP-Diacylglycerol pyrophostatase (n-C16:1) (__Ecoli_panGEMs__CDAPPA161)
   CDP-1,2-dihexadec-9-enoylglycerol + H2O -> cytidine 5'-monophosphate(2-) + 2 hydron + 1,2-dihexadec-9-enoyl-sn-glycerol 3-phosphate  (cytosol)
   Genes: BAIKNLFN_00792

113. Phosphatidate phosphatase (n-C16:1) (__Ecoli_panGEMs__PAPA161)
   H2O + 1,2-dihexadec-9-enoyl-sn-glycerol 3-phosphate -> 1,2-di-palmitoleoyl-2-sn-glycerol + phosphate  (cytosol)
   Genes: BAIKNLFN_03232

114. Diacylglycerol kinase (n-C16:1) (__Ecoli_panGEMs__DAGK161)
   1,2-di-palmitoleoyl-2-sn-glycerol + ATP(4-) -> ADP(3-) + hydron + 1,2-dihexadec-9-enoyl-sn-glycerol 3-phosphate  (cytosol)
   Genes: BAIKNLFN_00937

115. Ribonucleoside-diphosphate reductase (ADP) (glutaredoxin) (__Ecoli_panGEMs__RNDR1b)
   ADP(3-) + Glutaredoxin (reduced) -> dADP(3-) + Glutaredoxin (oxidized) + H2O  (cytosol)
   Genes: (BAIKNLFN_05037 and BAIKNLFN_05038 and BAIKNLFN_02833) or (BAIKNLFN_05037 and BAIKNLFN_05038 and BAIKNLFN_00412) or (BAIKNLFN_02452 and BAIKNLFN_05037 and BAIKNLFN_05038) or (BAIKNLFN_05037 and BAIKNLFN_05038 and BAIKNLFN_03698)